Lysine biosynthesis in Desulfurobacterium thermolithotrophum DSM 11699
Subsystem of KBase model GCF_000191045.1, a genome-scale metabolic model of Desulfurobacterium thermolithotrophum DSM 11699. It holds 8 reactions and 6 genes.
The model file names no subsystems; reactions are grouped by the subsystem or pathway that their identifiers have in BiGG, VMH, KEGG or MetaCyc, so a group may be only a fragment of its pathway.

- L-2-Amino-6-oxopimelate -> H2O + H+ + tetrahydrodipicolinate in the cytosol. rxn03012 (EC 3.5.99.-), no gene assigned.
- CoA + N-Succinyl-L-2-amino-6-oxopimelate -> H2O + Succinyl-CoA + tetrahydrodipicolinate in the cytosol. Succinyl-CoA:2,3,4,5-tetrahydropyridine-2,6-dicarboxylate N-succinyltransferase (EC 2.3.1.117), encoded by DESTER_RS02995.
- H2O + N-Succinyl-L-2,6-diaminopimelate <-> Succinate + LL-2,6-Diaminopimelate in the cytosol. N-Succinyl-LL-2,6-diaminoheptanedioate amidohydrolase (EC 3.5.1.18), encoded by DESTER_RS01670.
- LL-2,6-Diaminopimelate <-> meso-2,6-Diaminopimelate in the cytosol. LL-2,6-Diaminoheptanedioate 2-epimerase (EC 5.1.1.7), encoded by DESTER_RS02255.
- ATP + meso-2,6-Diaminopimelate + UDP-N-acetylmuramoyl-L-alanyl-D-glutamate -> ADP + Phosphate + H+ + UDP-N-acetylmuramoyl-L-alanyl-D-gamma-glutamyl-meso-2-6-diaminopimelate in the cytosol. UDP-N-acetylmuramoyl-L-alanyl-D-glutamate:(L)-meso-2,6-diaminoheptanedioate gamma-ligase (ADP-forming) (EC 6.3.2.13), encoded by DESTER_RS04965.
- ATP + Ala-Ala + UDP-N-acetylmuramoyl-L-alanyl-D-gamma-glutamyl-meso-2-6-diaminopimelate -> ADP + Phosphate + H+ + UDP-N-acetylmuramoyl-L-alanyl-D-glutamyl-6-carboxy-L-lysyl-D-alanyl- D-alanine in the cytosol. UDP-N-acetylmuramoyl-L-alanyl-D-glutamyl-meso-2,6-diaminoheptanedioate:D-alanyl-D-alanine ligase(ADP-forming) (EC 6.3.2.10, 6.3.2.15), no gene assigned.
- H+ + meso-2,6-Diaminopimelate -> CO2 + L-Lysine in the cytosol. meso-2,6-diaminoheptanedioate carboxy-lyase (L-lysine-forming) (EC 4.1.1.20), encoded by DESTER_RS04475 and DESTER_RS01415.
- NADPH + H+ + Dihydrodipicolinate -> NADP + tetrahydrodipicolinate in the cytosol. 2,3,4,5-Tetrahydrodipicolinate:NADP+ oxidoreductase (EC 1.3.1.26), no gene assigned.

Genes: DESTER_RS02255, DESTER_RS04965, DESTER_RS04475, DESTER_RS01415, DESTER_RS02995, DESTER_RS01670